Intracellular demand in Plasmodium falciparum 3D7
Subsystem of iPfal19, curated P. falciparum 3D7 (maureencarey/paradigm), a genome-scale metabolic model of Plasmodium falciparum 3D7. It holds 5 reactions.
The model file names no subsystems; reactions are grouped by the subsystem or pathway that their identifiers have in BiGG, VMH, KEGG or MetaCyc, so a group may be only a fragment of its pathway.

Boundary reactions, cytosol, leaves the system: Anthranilate; Spermine; 4-Hydroxy-benzyl alcohol; 4-hydroxy-5-methyl-3(2H)-furanone; Biomass: total.